One subsystem of Path2Models BMID000000142453, a genome-scale metabolic model of Alteromonas macleodii (strain Black Sea 11): 10 reactions and 13 genes.
The model assigns no subsystems; reactions are grouped by the KEGG pathway of their KEGG reaction, so a group may be only a fragment of its pathway. Arrows are two-way because the pipeline did not curate directions.

- (6R)-5,10-methylenetetrahydrofolate + H2O + glycine <-> L-serine + (6S)-5,6,7,8-tetrahydrofolate in the intracellular. 5,10-Methylenetetrahydrofolate:glycine hydroxymethyltransferase (EC 2.1.2.1), encoded by AMBLS11_02495 or AMBLS11_12205 or AMBLS11_13750.
- H2O + gamma-Glutamyl-beta-cyanoalanine <-> H(+) + 3-cyano-L-alaninate + L-glutamate in the intracellular. (5-Glutamyl)-peptide:amino-acid 5-glutamyltransferase (EC 2.3.2.2), encoded by AMBLS11_01880 or AMBLS11_02425 or AMBLS11_07260 or AMBLS11_10330.
- H2O + gamma-glutamyl-beta-aminopropiononitrile <-> β-aminopropionitrile + L-glutamate in the intracellular. gamma-Glutamyl-beta-aminopropiononitrile amidohydrolase (EC 2.3.2.2), encoded by AMBLS11_01880 or AMBLS11_02425 or AMBLS11_07260 or AMBLS11_10330.
- H2O + linamarin <-> beta-D-glucose + 2-hydroxy-2-methylpropanenitrile in the intracellular. RXN-5341.c (EC 3.2.1.21), encoded by AMBLS11_17515 or AMBLS11_17525 or AMBLS11_18495 or AMBLS11_18865.
- beta-D-glucose + (2R)-2-hydroxy-2-methylbutanenitrile <-> lotaustralin + H2O in the intracellular. RXN-9674.c (EC 3.2.1.21), encoded by AMBLS11_17515 or AMBLS11_17525 or AMBLS11_18495 or AMBLS11_18865.
- H2O + dhurrin <-> beta-D-glucose + (S)-4-hydroxymandelonitrile in the intracellular. RXN-9588.c (EC 3.2.1.-, 3.2.1.21), encoded by AMBLS11_17515 or AMBLS11_17525 or AMBLS11_18495 or AMBLS11_18865.
- H2O + (R)-amygdalin <-> (R)-prunasin + D-glucopyranose in the intracellular. amygdalin beta-glucosidase (EC 3.2.1.117, 3.2.1.21), encoded by AMBLS11_17515 or AMBLS11_17525 or AMBLS11_18495 or AMBLS11_18865.
- H2O + (R)-prunasin <-> mandelonitrile + D-glucopyranose in the intracellular. (R)-Prunasin beta-D-glucohydrolase (EC 3.2.1.118, 3.2.1.21), encoded by AMBLS11_17515 or AMBLS11_17525 or AMBLS11_18495 or AMBLS11_18865.
- NH4(+) + L-aspartate(1-) <-> L-asparagine zwitterion + H2O in the intracellular. L-Asparagine amidohydrolase (EC 3.5.1.1, 3.5.1.38, 3.5.5.4), encoded by AMBLS11_08430 or AMBLS11_05760.
- H(+) + diphosphate(3-) + AMP + L-asparagine zwitterion <-> NH4(+) + ATP + L-aspartate(1-) in the intracellular. L-aspartate:ammonia ligase (AMP-forming) (EC 6.3.1.1, 6.3.5.4), encoded by AMBLS11_05760 or AMBLS11_08430.

Subsystem: Cyanoamino acid metabolism